KBase model GCF_000195335.1: Glycerophospholipid metabolism
Organism: Marinithermus hydrothermalis DSM 14884
38 reactions and 10 genes.
The model file names no subsystems; reactions are grouped by the subsystem or pathway that their identifiers have in BiGG, VMH, KEGG or MetaCyc, so a group may be only a fragment of its pathway.

1. diacylglycerol kinase (n-C14:1) (rxn08296_c0), EC 2.7.1.107
   ATP + 1,2-Diacyl-sn-glycerol ditetradec-7-enoyl <-> ADP + 1,2-ditetradec-7-enoyl-sn-glycerol 3-phosphate  (cytosol)
   Genes: MARKY_RS05640

2. CDP-diacylglycerol synthetase (n-C14:1) (rxn08308_c0), EC 2.7.7.41
   CTP + 1,2-ditetradec-7-enoyl-sn-glycerol 3-phosphate <-> PPi + H+ + CDP-1,2-ditetradec-7-enoylglycerol  (cytosol)
   Genes: MARKY_RS05975

3. Glycerophosphodiester phosphodiesterase (Glycerophosphoglycerol) (rxn08669_c0), EC 3.1.4.46
   H2O + Glycerophosphoglycerol -> H+ + Glycerol-3-phosphate + Glycerol  (cytosol)
   Genes: MARKY_RS04700 and MARKY_RS09990

4. sn-Glycerol-3-phosphate:NADP+ 2-oxidoreductase (rxn00612_c0), EC 1.1.1.94
   NADP + Glycerol-3-phosphate <-> NADPH + H+ + Glycerone-phosphate  (cytosol)
   Genes: MARKY_RS09540

5. sn-Glycerol-3-phosphate:NAD+ 2-oxidoreductase (rxn00611_c0), EC 1.1.1.8, 1.1.1.94
   NAD + Glycerol-3-phosphate <-> NADH + H+ + Glycerone-phosphate  (cytosol)
   Genes: MARKY_RS09540

6. sn-Glycerol-3-phosphate:(acceptor) 2-oxidoreductase (rxn00616_c0), EC 1.1.5.3, 1.1.99.5
   FAD + H+ + Glycerol-3-phosphate <-> Glycerone-phosphate + FADH2  (cytosol)
   Genes: MARKY_RS03360

7. glycerol-3-phosphate acyltransferase (C18:0) (rxn08551_c0), EC 2.3.1.15
   H+ + Glycerol-3-phosphate + Octadecanoyl-ACP -> ACP + 1-octadecanoyl-sn-glycerol 3-phosphate  (cytosol)
   Genes: MARKY_RS08860 and MARKY_RS05015 and MARKY_RS02110

8. 1-octadecanoyl-sn-glycerol 3-phosphate O-acyltransferase (n-C18:0) (rxn08088_c0), EC 2.3.1.51
   2 H+ + Octadecanoyl-ACP + 1-octadecanoyl-sn-glycerol 3-phosphate -> ACP + 1,2-dioctadecanoyl-sn-glycerol 3-phosphate  (cytosol)
   Genes: MARKY_RS02170

9. CDP-diacylglycerol synthetase (n-C18:0) (rxn08311_c0), EC 2.7.7.41
   CTP + 1,2-dioctadecanoyl-sn-glycerol 3-phosphate <-> PPi + H+ + CDP-1,2-dioctadecanoylglycerol  (cytosol)
   Genes: MARKY_RS05975

10. Phosphatidylglycerol synthase (n-C18:0) (rxn09113_c0), EC 2.7.8.5
   Glycerol-3-phosphate + CDP-1,2-dioctadecanoylglycerol -> CMP + Phosphatidylglycerophosphate dioctadecanoyl  (cytosol)

11. phosphatidylglycerol phosphate phosphatase (n-C18:0) (rxn09106_c0), EC 3.1.3.27
   H2O + Phosphatidylglycerophosphate dioctadecanoyl -> Phosphate + H+ + Phosphatidylglycerol dioctadecanoyl  (cytosol)

12. Phosphatidylserine syntase (n-C18:0) (rxn09210_c0), EC 2.7.8.8
   L-Serine + CDP-1,2-dioctadecanoylglycerol -> CMP + 2 H+ + phosphatidylserine dioctadecanoyl  (cytosol)

13. Phosphatidylserine decarboxylase (n-C18:0) (rxn09202_c0), EC 4.1.1.65
   2 H+ + phosphatidylserine dioctadecanoyl -> CO2 + phosphatidylethanolamine dioctadecanoyl  (cytosol)

14. diacylglycerol kinase (n-C18:0) (rxn08299_c0), EC 2.7.1.107
   ATP + 1,2-Diacyl-sn-glycerol dioctadecanoyl <-> ADP + 1,2-dioctadecanoyl-sn-glycerol 3-phosphate  (cytosol)
   Genes: MARKY_RS05640

15. glycerol-3-phosphate acyltransferase (C12:0) (rxn08546_c0), EC 2.3.1.15
   Glycerol-3-phosphate + Dodecanoyl-ACP -> ACP + 1-dodecanoyl-sn-glycerol 3-phosphate  (cytosol)
   Genes: MARKY_RS08860 and MARKY_RS05015 and MARKY_RS02110

16. 1-tetradecanoyl-sn-glycerol 3-phosphate O-acyltransferase (n-C12:0) (rxn08083_c0), EC 2.3.1.51
   H+ + Dodecanoyl-ACP + 1-dodecanoyl-sn-glycerol 3-phosphate -> ACP + 1,2-didodecanoyl-sn-glycerol 3-phosphate  (cytosol)
   Genes: MARKY_RS02170

17. CDP-diacylglycerol synthetase (n-C12:0) (rxn08306_c0), EC 2.7.7.41
   CTP + 1,2-didodecanoyl-sn-glycerol 3-phosphate <-> PPi + H+ + CDP-1,2-didodecanoylglycerol  (cytosol)
   Genes: MARKY_RS05975

18. diacylglycerol kinase (n-C12:0) (rxn08294_c0), EC 2.7.1.107
   ATP + 1,2-Diacyl-sn-glycerol didodecanoyl <-> ADP + 1,2-didodecanoyl-sn-glycerol 3-phosphate  (cytosol)
   Genes: MARKY_RS05640

19. glycerol-3-phosphate acyltransferase (C14:0) (rxn08547_c0), EC 2.3.1.15
   Glycerol-3-phosphate + Myristoyl-ACP -> ACP + 1-tetradecanoyl-sn-glycerol 3-phosphate  (cytosol)
   Genes: MARKY_RS08860 and MARKY_RS05015 and MARKY_RS02110

20. 1-tetradecanoyl-sn-glycerol 3-phosphate O-acyltransferase (n-C14:0) (rxn08084_c0), EC 2.3.1.51
   H+ + Myristoyl-ACP + 1-tetradecanoyl-sn-glycerol 3-phosphate -> ACP + 1,2-ditetradecanoyl-sn-glycerol 3-phosphate  (cytosol)
   Genes: MARKY_RS02170

21. CDP-diacylglycerol synthetase (n-C14:0) (rxn08307_c0), EC 2.7.7.41
   CTP + 1,2-ditetradecanoyl-sn-glycerol 3-phosphate <-> PPi + H+ + CDP-1,2-ditetradecanoylglycerol  (cytosol)
   Genes: MARKY_RS05975

22. diacylglycerol kinase (n-C14:0) (rxn08295_c0), EC 2.7.1.107
   ATP + 1,2-Diacyl-sn-glycerol ditetradecanoyl <-> ADP + 1,2-ditetradecanoyl-sn-glycerol 3-phosphate  (cytosol)
   Genes: MARKY_RS05640

23. glycerol-3-phosphate acyltransferase (C18:1) (rxn08552_c0), EC 2.3.1.15
   2 H+ + Glycerol-3-phosphate + Octadecenoyl-ACP -> ACP + 1-octadec-11-enoyl-sn-glycerol 3-phosphate  (cytosol)
   Genes: MARKY_RS08860 and MARKY_RS05015 and MARKY_RS02110

24. 1-octadec-7-enoyl-sn-glycerol 3-phosphate O-acyltransferase (n-C18:1) (rxn08089_c0), EC 2.3.1.51
   H+ + Octadecenoyl-ACP + 1-octadec-11-enoyl-sn-glycerol 3-phosphate -> ACP + 1,2-dioctadec-11-enoyl-sn-glycerol 3-phosphate  (cytosol)
   Genes: MARKY_RS02170

25. diacylglycerol kinase (n-C18:1) (rxn08300_c0), EC 2.7.1.107
   ATP + 1,2-Diacyl-sn-glycerol dioctadec-11-enoyl <-> ADP + 1,2-dioctadec-11-enoyl-sn-glycerol 3-phosphate  (cytosol)
   Genes: MARKY_RS05640

26. CDP-diacylglycerol synthetase (n-C18:1) (rxn08312_c0), EC 2.7.7.41
   CTP + 1,2-dioctadec-11-enoyl-sn-glycerol 3-phosphate <-> PPi + H+ + CDP-1,2-dioctadec-11-enoylglycerol  (cytosol)
   Genes: MARKY_RS05975

27. glycerol-3-phosphate acyltransferase (C14:1) (rxn08548_c0), EC 2.3.1.15
   2 H+ + Glycerol-3-phosphate + Tetradecenoyl-ACP -> ACP + 1-tetradec-7-enoyl-sn-glycerol 3-phosphate  (cytosol)
   Genes: MARKY_RS08860 and MARKY_RS05015 and MARKY_RS02110

28. 1-tetradec-7-enoyl-sn-glycerol 3-phosphate O-acyltransferase (n-C14:1) (rxn08085_c0), EC 2.3.1.51
   H+ + Tetradecenoyl-ACP + 1-tetradec-7-enoyl-sn-glycerol 3-phosphate -> ACP + 1,2-ditetradec-7-enoyl-sn-glycerol 3-phosphate  (cytosol)
   Genes: MARKY_RS02170

29. glycerol-3-phosphate acyltransferase (C16:1) (rxn08550_c0), EC 2.3.1.15
   2 H+ + Glycerol-3-phosphate + Hexadecenoyl-ACP -> ACP + 1-hexadec-9-enoyl-sn-glycerol 3-phosphate  (cytosol)
   Genes: MARKY_RS08860 and MARKY_RS05015 and MARKY_RS02110

30. 1-hexadec-7-enoyl-sn-glycerol 3-phosphate O-acyltransferase (n-C16:1) (rxn08087_c0), EC 2.3.1.51
   H+ + Hexadecenoyl-ACP + 1-hexadec-9-enoyl-sn-glycerol 3-phosphate -> ACP + 1,2-dihexadec-9-enoyl-sn-glycerol 3-phosphate  (cytosol)
   Genes: MARKY_RS02170

31. CDP-diacylglycerol synthetase (n-C16:1) (rxn08310_c0), EC 2.7.7.41
   CTP + 1,2-dihexadec-9-enoyl-sn-glycerol 3-phosphate <-> PPi + H+ + CDP-1,2-dihexadec-9-enoylglycerol  (cytosol)
   Genes: MARKY_RS05975

32. diacylglycerol kinase (n-C16:1) (rxn08298_c0), EC 2.7.1.107
   ATP + 1,2-Diacyl-sn-glycerol dihexadec-9-enoyl <-> ADP + 1,2-dihexadec-9-enoyl-sn-glycerol 3-phosphate  (cytosol)
   Genes: MARKY_RS05640

33. glycerol-3-phosphate acyltransferase (C16:0) (rxn08549_c0), EC 2.3.1.15
   2 H+ + Glycerol-3-phosphate + Palmitoyl-ACP -> ACP + 1-hexadecanoyl-sn-glycerol 3-phosphate  (cytosol)
   Genes: MARKY_RS08860 and MARKY_RS05015 and MARKY_RS02110

34. 1-hexadecanoyl-sn-glycerol 3-phosphate O-acyltransferase (n-C16:0) (rxn08086_c0), EC 2.3.1.51
   H+ + Palmitoyl-ACP + 1-hexadecanoyl-sn-glycerol 3-phosphate -> ACP + 1,2-dihexadecanoyl-sn-glycerol 3-phosphate  (cytosol)
   Genes: MARKY_RS02170

35. diacylglycerol kinase (n-C16:0) (rxn08297_c0), EC 2.7.1.107
   ATP + 1,2-Diacyl-sn-glycerol dihexadecanoyl <-> ADP + 1,2-dihexadecanoyl-sn-glycerol 3-phosphate  (cytosol)
   Genes: MARKY_RS05640

36. CDP-diacylglycerol synthetase (n-C16:0) (rxn08309_c0), EC 2.7.7.41
   CTP + 1,2-dihexadecanoyl-sn-glycerol 3-phosphate <-> PPi + H+ + CDP-1,2-dihexadecanoylglycerol  (cytosol)
   Genes: MARKY_RS05975

37. sn-Glycero-3-phosphocholine glycerophosphohydrolase (rxn00758_c0), EC 3.1.4.2, 3.1.4.46
   H2O + Glycerophosphocholine -> H+ + Glycerol-3-phosphate + Choline  (cytosol)
   Genes: MARKY_RS04700 and MARKY_RS09990

38. sn-Glycero-3-phosphoethanolamine glycerophosphohydrolase (rxn01073_c0), EC 3.1.4.2, 3.1.4.46
   H2O + Glycerophosphoethanolamine -> H+ + Glycerol-3-phosphate + Aminoethanol  (cytosol)
   Genes: MARKY_RS04700 and MARKY_RS09990